698957.3 (emmamglass/Gardnerella_Pangenome): Glycerolipid metabolism
Organism: Gardnerella vaginalis 1500E
6 reactions and 9 genes.
The model file names no subsystems; reactions are grouped by the subsystem or pathway that their identifiers have in BiGG, VMH, KEGG or MetaCyc, so a group may be only a fragment of its pathway.
Gene identifiers with a prefix, such as gva:HMPREF0424_0678, appear to be sequence matches in KEGG and can belong to other species.

1. Sn-Glycerol-3-Phosphate Phosphohydrolase (rxn00610_c), EC 3.1.3.21
   Glycerol-3-phosphate + H2O -> Glycerol + Phosphate  (cytosol)
   Genes: gva:HMPREF0424_0678 or gom:D7316_01316

2. Acyl-Coa:1,2-Diacyl-Sn-Glycerol O-Acyltransferase (rxn06145_c), EC 2.3.1.20
   Triglyceride + CoA <-> Acyl-CoA + 1,2-Diacyl-sn-glycerol  (cytosol)
   Genes: ccn:H924_12100

3. ATP:1,2-diacylglycerol 3-phosphotransferase (rxn06139_c), EC 2.7.1.107
   1,2-Diacyl-sn-glycerol + ATP <-> 1,2-diacyl-sn-glycerol 3-phosphate + ADP + H+  (cytosol)
   Genes: apr:Apre_0330 or bado:BBMN23_0398

4. Acyl-Coa:1-Acyl-Sn-Glycerol-3-Phosphate 2-O-Acyltransferase (rxn06140_c), EC 2.3.1.51
   CoA + 2 H+ + 1,2-diacyl-sn-glycerol 3-phosphate <-> 1-Acyl-sn-glycerol 3-phosphate + Acyl-CoA  (cytosol)
   Genes: gva:HMPREF0424_0688 or aey:CDG81_06980

5. UDPglucose:1,2-diacylglycerol 3-D-glucosyltransferase (rxn06219_c), EC 2.4.1.157, 2.4.1.336
   UDP-glucose + 1,2-Diacyl-sn-glycerol <-> Glcbeta1->3acyl2Gro + UDP  (cytosol)
   Genes: gva:HMPREF0424_1138

6. Phosphatidylglycerol:Membrane-Derived-Oligosaccharide-D-Glucose Glycerophosphotransferase (rxn06850_c), EC 2.7.8.20
   Diglucosyl-diacylglycerol + Phosphatidylglycerol <-> Glycerophosphoglycoglycerolipid + 1,2-Diacyl-sn-glycerol  (cytosol)
   Genes: ctc:CTC_01943

Genes: apr:Apre_0330, bado:BBMN23_0398, gva:HMPREF0424_1138, gva:HMPREF0424_0678, gom:D7316_01316, ccn:H924_12100, gva:HMPREF0424_0688, aey:CDG81_06980, ctc:CTC_01943